6-hydroxymethyl-dihydropterin diphosphate biosynthesis I in Ectocarpus
Subsystem of 16bestgem Ectocarpus sp7, a genome-scale metabolic model of Ectocarpus. It holds 4 reactions and 7 genes.

reaction | equation | compartment | EC | gene rule | PMID
GTP-CYCLOHYDRO-I-RXN: GTP 7,8-8,9-dihydrolase | GTP + H2O → H+ + formate + 7,8-dihydroneopterin 3'-triphosphate | cytosol | - | (Ec_08_006650_2 and Ec_08_006650_1 and Ec_08_006650_3) or (Ec_27_007000_1) | -
H2NEOPTERINP3PYROPHOSPHOHYDRO-RXN: dihydroneopterin triphosphate pyrophosphohydrolase | 7,8-dihydroneopterin 3'-triphosphate + H2O → diphosphate + H+ + 7,8-dihydroneopterin 3'-phosphate | cytosol | - | Ec_05_001020_1 | -
H2NEOPTERINALDOL-RXN: 2-Amino-4-hydroxy-6-(D-erythro-1,2,3-trihydroxypropyl)-7,8- | D-erythro-7,8-dihydroneopterin → glycolaldehyde + 6-(hydroxymethyl)-7,8-dihydropterin | cytosol | - | Ec_12_000230_2 and Ec_12_000230_1 | -
H2PTERIDINEPYROPHOSPHOKIN-RXN: ATP:2-amino-4-hydroxy-6-hydroxymethyl-7,8-dihydropteridine | 6-(hydroxymethyl)-7,8-dihydropterin + ATP → H+ + (7,8-dihydropterin-6-yl)methyl diphosphate + AMP | cytosol | - | Ec_12_000230_2 and Ec_12_000230_1 | -

Genes: Ec_08_006650_2, Ec_08_006650_1, Ec_08_006650_3, Ec_27_007000_1, Ec_12_000230_2, Ec_12_000230_1, Ec_05_001020_1